One subsystem of SRR9275144.asm1 (Gibbons-Lab/2021_microbiome_course_data), a genome-scale metabolic model of an organism or community that the file does not name: 7 reactions and 1 gene.
The model file names no subsystems; reactions are grouped by the subsystem or pathway that their identifiers have in BiGG, VMH, KEGG or MetaCyc, so a group may be only a fragment of its pathway.

- Galactomannan(n=4 repeat units mannose, alpha-1,4 man) + 3 H2O => D-Galactose + 3 D-Mannose in the cytosol. Hydrolysis of galactomannan, encoded by k141_88_22.
- Galactomannan(n=6 repeat units mannose, alpha-1,4 man) + 5 H2O => 2 D-Galactose + 4 D-Mannose in the cytosol. Hydrolysis of galactomannan, encoded by k141_88_22.
- Glucomannan (n=4 repeat units, glc beta-1,4 man) + 3 H2O => D-Glucose + 3 D-Mannose in the cytosol. Hydrolysis of glucomannan, encoded by k141_88_22.
- Glucomannan (n=6 repeat units, glc beta-1,4 man) + 5 H2O => 2 D-Glucose + 4 D-Mannose in the cytosol. Hydrolysis of glucomannan, encoded by k141_88_22.
- H2O + Mannotetraose => D-Mannose + Mannotriose (beta-1,4) in the cytosol. Mannase, encoded by k141_88_22.
- H2O + Mannotriose (beta-1,4) => D-Mannose + Mannobiose (beta-1,4) in the cytosol. Mannase, encoded by k141_88_22.
- H2O + Mannobiose (beta-1,4) => 2 D-Mannose in the cytosol. Mannase, encoded by k141_88_22.

Subsystem: Mannan Metabolism